Pathway: O-Antigen nucleotide sugar biosynthesis - Neisseria meningitidis M01-240149 (serogroup B)
KEGG pathway nmm00541
Organism: Neisseria meningitidis M01-240149 (serogroup B) (Prokaryotes > Bacteria > Betaproteobacteria > Neisseria)
The steps and any description are KEGG's general ones. This genome's genes are matched to them by orthology.
Class: Metabolism > Glycan biosynthesis and metabolism

dTDP-L-Rha biosynthesis, Glc-1P => dTDP-L-Rha (module M00793, complete in this genome):
Step 1: D-Glucose 1-phosphate => dTDP-glucose. dTTP + D-Glucose 1-phosphate <=> Diphosphate + dTDP-glucose (R02328, EC 2.7.7.24). Catalysed by glucose-1-phosphate thymidylyltransferase: rfbA (NMBM01240149_0079), rfbA2 (NMBM01240149_0061).
Step 2: dTDP-glucose => dTDP-4-oxo-6-deoxy-D-glucose. dTDP-glucose <=> dTDP-4-oxo-6-deoxy-D-glucose + H2O (R06513, EC 4.2.1.46). Catalysed by dTDP-glucose 4,6-dehydratase: rfbB (NMBM01240149_0078), rfbB2 (NMBM01240149_0062).
Step 3: dTDP-4-oxo-6-deoxy-D-glucose <=> dTDP-4-dehydro-beta-L-rhamnose (R06514, EC 5.1.3.13). Catalysed by dTDP-4-dehydrorhamnose 3,5-epimerase: rfbC (NMBM01240149_0080), rfbC1 (NMBM01240149_0060).
Step 4: dTDP-4-dehydro-beta-L-rhamnose => dTDP-L-rhamnose. dTDP-L-rhamnose + NADP+ <=> dTDP-4-dehydro-beta-L-rhamnose + NADPH + H+ (R02777, EC 1.1.1.133). Catalysed by dTDP-4-dehydrorhamnose reductase: rfbD (NMBM01240149_1332).

CMP-Neu5Ac biosynthesis, bacteria, UDP-GlcNAc => CMP-Neu5Ac (module M00922, complete in this genome):
Step 1: UDP-N-acetyl-alpha-D-glucosamine => N-Acetyl-D-mannosamine. UDP-N-acetyl-alpha-D-glucosamine + H2O <=> N-Acetyl-D-mannosamine + UDP (R00414, EC 3.2.1.183). Catalysed by UDP-N-acetylglucosamine 2-epimerase (hydrolysing): NMBM01240149_0069.
Step 2: N-Acetyl-D-mannosamine => N-Acetylneuraminate. N-Acetylneuraminate + Orthophosphate <=> N-Acetyl-D-mannosamine + Phosphoenolpyruvate + H2O (R01804, EC 2.5.1.56). Catalysed by N-acetylneuraminate synthase: NMBM01240149_0067.
Step 3: N-Acetylneuraminate <=> CMP-N-acetylneuraminate. CTP + N-Acetylneuraminate <=> Diphosphate + CMP-N-acetylneuraminate (R01117, EC 2.7.7.43). Catalysed by N-acylneuraminate cytidylyltransferase: NMBM01240149_0068.

Further reactions:
UDP-N-acetyl-alpha-D-glucosamine => UDP-2-acetamido-4-dehydro-2,6-dideoxyglucose. UDP-N-acetyl-alpha-D-glucosamine <=> UDP-2-acetamido-4-dehydro-2,6-dideoxyglucose + H2O (R10266, EC 4.2.1.135). Catalysed by UDP-N-acetylglucosamine 4,6-dehydratase: NMBM01240149_0364.
N-Acetyl-D-mannosamine 6-phosphate <=> N-Acetylneuraminate 9-phosphate. N-Acetylneuraminate 9-phosphate + Orthophosphate <=> N-Acetyl-D-mannosamine 6-phosphate + Phosphoenolpyruvate + H2O (R04435, EC 2.5.1.56). Catalysed by N-acetylneuraminate synthase: NMBM01240149_0067.
CDP-4-dehydro-6-deoxy-D-glucose => CDP-4-dehydro-3,6-dideoxy-D-glucose. CDP-4-dehydro-3,6-dideoxy-D-glucose + NAD+ + H2O <=> CDP-4-dehydro-6-deoxy-D-glucose + NADH + H+ (R03391, EC 1.17.1.1). Catalysed by CDP-4-dehydro-6-deoxyglucose reductase, E3: NMBM01240149_0796.
CDP-4-dehydro-6-deoxy-D-glucose => CDP-4-dehydro-3,6-dideoxy-D-glucose. CDP-4-dehydro-3,6-dideoxy-D-glucose + NADP+ + H2O <=> CDP-4-dehydro-6-deoxy-D-glucose + NADPH + H+ (R03392, EC 1.17.1.1). Catalysed by CDP-4-dehydro-6-deoxyglucose reductase, E3: NMBM01240149_0796.
N-Glycoloyl-neuraminate <=> CMP-N-glycoloylneuraminate. CTP + N-Glycoloyl-neuraminate <=> Diphosphate + CMP-N-glycoloylneuraminate (R04215, EC 2.7.7.43). Catalysed by N-acylneuraminate cytidylyltransferase: NMBM01240149_0068.
D-Glucose 1-phosphate <=> UDP-glucose. UTP + D-Glucose 1-phosphate <=> Diphosphate + UDP-glucose (R00289, EC 2.7.7.9). Catalysed by UTP--glucose-1-phosphate uridylyltransferase: galU (NMBM01240149_1459).
N-Acetyl-alpha-D-glucosamine 1-phosphate => UDP-N-acetyl-alpha-D-glucosamine. UTP + N-Acetyl-alpha-D-glucosamine 1-phosphate <=> Diphosphate + UDP-N-acetyl-alpha-D-glucosamine (R00416, EC 2.7.7.23). Catalysed by bifunctional UDP-N-acetylglucosamine pyrophosphorylase / glucosamine-1-phosphate N-acetyltransferase: glmU (NMBM01240149_0036).

Other genes on the map:
NMBM01240149_0077: UDP-glucose 4-epimerase [K01784; EC 5.1.3.2]
NMBM01240149_0063: UDP-glucose 4-epimerase [K01784; EC 5.1.3.2]

Modules complete in this genome:
CMP-KDO biosynthesis, ribulose-5P => CMP-KDO (M00063)
ADP-LDmanHep biosynthesis, sedoheptulose-7P => ADP-LDmanHep (M00064)
dTDP-L-Rha biosynthesis, Glc-1P => dTDP-L-Rha (M00793)
CMP-Neu5Ac biosynthesis, bacteria, UDP-GlcNAc => CMP-Neu5Ac (M00922)
